Arachidonic acid metabolism in Mus musculus
Subsystem of ftinit_iMiceBrain_prerefined (BaloniLab/iMiceBrain), a genome-scale metabolic model of Mus musculus. It holds 32 reactions and 53 genes.

1. Arachidonate 12-Lipoxygenase (RE3036C)
   15S-Hydroperoxyeicosatetraenoate ⇌ 14,15-Dihete  (cytoplasm)
   Genes: Alox12

2. Arachidonate 5-Lipoxygenase (RE3044C)
   Oxygen + 2 14,15-Dihete → 2 Lipoxin B4  (cytoplasm)

3. Microsomal Epoxide Hydrolase (RE3038C)
   H2O + 5(S),6(S)-Epoxy-15(S)-Hydroxy-7E,9E,11Z,13E-Eicosatetraenoic Acid Anion ⇌ Lipoxin B4  (cytoplasm)
   Genes: Ephx2

4. Arachidonate 5-Lipoxygenase (RE3041C)
   Oxygen + H+ + NADPH + Leukotriene A4 → H2O + NADP+ + 5(S),6(S)-Epoxy-15(S)-Hydroxy-7E,9E,11Z,13E-Eicosatetraenoic Acid Anion  (cytoplasm)
   Genes: Alox12

5. Microsomal Epoxide Hydrolase (RE3040C)
   H2O + 5(S),6(S)-Epoxy-15(S)-Hydroxy-7E,9E,11Z,13E-Eicosatetraenoic Acid Anion ⇌ Lipoxin A4  (cytoplasm)
   Genes: Ephx2

6. Carbonyl Reductase (NADPH) (RE3470M)
   NADP+ + Leukotriene B4 ⇌ H+ + NADPH + 5-Oxo-12(S)-Hydroxy-Eicosa-6E,8Z,10E,14Z-Tetraenoate  (mitochondrion)
   Genes: Dhrs4

7. Unspecific Monooxygenase (HMR_0942)
   Oxygen + H+ + NADPH + Arachidonate → H2O + NADP+ + 5,6-Epoxy-8,11,14-eicosatrienoic Acid  (cytoplasm)
   Genes: Cyp2d22 or Cyp3a41b or Cyp3a11 or Cyp3a41a or Cyp3a44 or Cyp3a16 or Cyp2c55 or Cyp2e1 or Cyp2j6 or Cyp19a1 or Cyp1b1 or Cyp2c66 or Cyp2c65 or Cyp2c38 or Cyp2c29 or Cyp2c39 or Cyp1a1 or Cyp1a2 or Cyp4b1 or Cyp2u1 or Cyp3a25 or Cyp3a13 or Cyp3a59 or Cyp3a57 or Cyp2s1 or Cyp4f40 or Cyp4f14 or Cyp4x1 or Cyp4f15 or Cyp2b10 or Cyp2f2 or Cyp2a4 or Cyp2a5

8. Unspecific Monooxygenase (HMR_0946)
   Oxygen + H+ + NADPH + Arachidonate → H2O + NADP+ + 8,9-Epoxyeicosatrienoic Acid  (cytoplasm)
   Genes: Cyp2d22 or Cyp3a41b or Cyp3a11 or Cyp3a41a or Cyp3a44 or Cyp3a16 or Cyp2c55 or Cyp2e1 or Cyp2j6 or Cyp19a1 or Cyp1b1 or Cyp2c66 or Cyp2c65 or Cyp2c38 or Cyp2c29 or Cyp2c39 or Cyp1a1 or Cyp1a2 or Cyp4b1 or Cyp2u1 or Cyp3a25 or Cyp3a13 or Cyp3a59 or Cyp3a57 or Cyp2s1 or Cyp4f40 or Cyp4f14 or Cyp4x1 or Cyp4f15 or Cyp2b10 or Cyp2f2 or Cyp2a4 or Cyp2a5

9. HMR 0950 (HMR_0950)
   Oxygen + H+ + NADPH + Arachidonate → H2O + NADP+ + 11,12-Epoxyeicosatrienoic Acid  (cytoplasm)
   Genes: Cyp2d22 or Cyp3a41b or Cyp3a11 or Cyp3a41a or Cyp3a44 or Cyp3a16 or Cyp2c55 or Cyp2e1 or Cyp2j6 or Cyp19a1 or Cyp1b1 or Cyp2c66 or Cyp2c65 or Cyp2c38 or Cyp2c29 or Cyp2c39 or Cyp1a1 or Cyp1a2 or Cyp4b1 or Cyp2u1 or Cyp3a25 or Cyp3a13 or Cyp3a59 or Cyp3a57 or Cyp2s1 or Cyp4f40 or Cyp4f14 or Cyp4x1 or Cyp4f15 or Cyp2b10 or Cyp2f2 or Cyp2a4 or Cyp2a5

10. HMR 0954 (HMR_0954)
   Oxygen + H+ + NADPH + Arachidonate → H2O + NADP+ + 14,15-Epoxy-5,8,11-Eicosatrienoic Acid  (cytoplasm)
   Genes: Cyp2d22 or Cyp3a41b or Cyp3a11 or Cyp3a41a or Cyp3a44 or Cyp3a16 or Cyp2c55 or Cyp2e1 or Cyp2j6 or Cyp19a1 or Cyp1b1 or Cyp2c66 or Cyp2c65 or Cyp2c38 or Cyp2c29 or Cyp2c39 or Cyp1a1 or Cyp1a2 or Cyp4b1 or Cyp2u1 or Cyp3a25 or Cyp3a13 or Cyp3a59 or Cyp3a57 or Cyp2s1 or Cyp4f40 or Cyp4f14 or Cyp4x1 or Cyp4f15 or Cyp2b10 or Cyp2f2 or Cyp2a4 or Cyp2a5

11. Glutathione Peroxidase (HMR_0960)
   5(S)-Hydroperoxyeicosatetraenoic Acid + 2 Reduced Glutathione → H2O + Glutathione Disulfide (Oxidized Glutathione) + 5-Hydroxyeicosatetraenoate  (cytoplasm)
   Genes: Gpx7 or Prdx6 or Gpx8 or Gpx4 or Gpx2 or Gpx6 or Gpx3 or Gpx5 or Gpx1

12. Arachidonate 5-Lipoxygenase (RE3475C)
   Oxygen + 2 5-Hydroxyeicosatetraenoate → 2 5,15-Dihydroxyeicosatetraenoic Acid  (cytoplasm)

13. Carbonyl Reductase (NADPH) (RE3476C)
   NADP+ + 5-Hydroxyeicosatetraenoate ⇌ H+ + NADPH + 5-Oxo-(6E,8Z,11Z,14Z)-Eicosatetraenoic Acid  (cytoplasm)
   Genes: Cbr3 or Cbr1

14. Arachidonate 12-Lipoxygenase (RE3526C)
   Oxygen + 2 5-Oxo-(6E,8Z,11Z,14Z)-Eicosatetraenoic Acid → 2 5-Oxo-12(S)-Hydroxy-Eicosa-6E,8Z,10E,14Z-Tetraenoate  (cytoplasm)
   Genes: Alox12

15. Carbonyl Reductase (NADPH) (RE3470C)
   NADP+ + Leukotriene B4 ⇌ H+ + NADPH + 5-Oxo-12(S)-Hydroxy-Eicosa-6E,8Z,10E,14Z-Tetraenoate  (cytoplasm)
   Genes: Cbr3 or Cbr1

16. HMR 0979 (HMR_0979)
   Oxygen + 2 5-Oxo-(6E,8Z,11Z,14Z)-Eicosatetraenoic Acid ⇌ 2 5-Oxo-6-Trans-Leukotriene B4  (cytoplasm)

17. Carbonyl Reductase (NADPH) (HMR_0980)
   NADP+ + 5,12-Dihydroxy-6,8,10,14-Eicosatetraenoic Acid ⇌ H+ + NADPH + 5-Oxo-(6E,8Z,11Z,14Z)-Eicosatetraenoic Acid  (cytoplasm)
   Genes: Dhrs4 or Cbr1 or Cbr3

18. Arachidonate 12-Lipoxygenase (RE3525C)
   Oxygen + 2 5-Hydroxyeicosatetraenoate → 2 Leukotriene B4  (cytoplasm)
   Genes: Alox12

19. Glutathione Peroxidase (HMR_0963)
   2 Reduced Glutathione + 5(S)-Hydroperoxyeicosatetraenoic Acid → H2O + Glutathione Disulfide (Oxidized Glutathione) + 5-Hydroxyeicosatetraenoate  (mitochondrion)
   Genes: Gpx7 or Prdx6 or Gpx8 or Gpx4 or Gpx2 or Gpx6 or Gpx3 or Gpx5 or Gpx1

20. Carbonyl Reductase (NADPH) (RE3476M)
   NADP+ + 5-Hydroxyeicosatetraenoate ⇌ H+ + NADPH + 5-Oxo-(6E,8Z,11Z,14Z)-Eicosatetraenoic Acid  (mitochondrion)
   Genes: Dhrs4

21. Arachidonate 12-Lipoxygenase (RE3526M)
   Oxygen + 2 5-Oxo-(6E,8Z,11Z,14Z)-Eicosatetraenoic Acid → 2 5-Oxo-12(S)-Hydroxy-Eicosa-6E,8Z,10E,14Z-Tetraenoate  (mitochondrion)

22. Leukotriene-B4 20-Monooxygenase (HMR_0981)
   Oxygen + H+ + NADPH + 5,12-Dihydroxy-6,8,10,14-Eicosatetraenoic Acid → H2O + NADP+ + 5,12,20-Trihete  (cytoplasm)
   Genes: Cyp4f40 or Cyp4f39 or Cyp4f18 or Cyp4f15 or Cyp4f13

23. Arachidonate 15-Lipoxygenase (HMR_0985)
   Oxygen + Arachidonate → 15S-Hydroperoxyeicosatetraenoate  (nucleus)
   Genes: Alox15 or Alox8

24. Arachidonate 15-Lipoxygenase (HMR_0986)
   Arachidonate + Oxygen → 15S-Hydroperoxyeicosatetraenoate  (endoplasmic_reticulum)
   Genes: Alox15 or Alox8

25. Arachidonate 15-Lipoxygenase (HMR_0987)
   Oxygen + Arachidonate → 15S-Hydroperoxyeicosatetraenoate  (peroxisome)
   Genes: Alox15 or Alox8

26. Arachidonate:Oxygen 12-Oxidoreductase (HMR_1030)
   Arachidonate + Oxygen → 12-Hydroperoxyeicosa-5,8,10,14-tetraenoate  (extracellular)
   Genes: Alox12

27. Glutathione Peroxidase (RE3520E)
   12-Hydroperoxyeicosa-5,8,10,14-tetraenoate ⇌ (5Z,9E,14Z)-(8Xi,11R,12S)-11,12-Epoxy-8-Hydroxyicosa-5,9,14-Trienoate  (extracellular)
   Genes: Gpx5 or Gpx6 or Gpx7 or Gpx3

28. Arachidonate:Oxygen 12-Oxidoreductase (HMR_1033)
   Arachidonate + Oxygen → 12-Hydroperoxyeicosa-5,8,10,14-tetraenoate  (endoplasmic_reticulum)
   Genes: Alox12

29. Arachidonate 12-Lipoxygenase (HMR_1039)
   2 Reduced Glutathione + 12-Hydroperoxyeicosa-5,8,10,14-tetraenoate → H2O + 12-Hydroxyeicosatetraenoate + Glutathione Disulfide (Oxidized Glutathione)  (endoplasmic_reticulum)
   Genes: Alox12

30. Arachidonate 5-Lipoxygenase (HMR_1077)
   2 H+ + Oxygen + 12-Hydroxyeicosatetraenoate → H2O + Leukotriene B4  (endoplasmic_reticulum)
   Genes: Alox5

31. Arachidonate 12-Lipoxygenase (HMR_1037)
   12-Hydroperoxyeicosa-5,8,10,14-tetraenoate + 2 Reduced Glutathione → H2O + Glutathione Disulfide (Oxidized Glutathione) + 12-Hydroxyeicosatetraenoate  (cytoplasm)
   Genes: Alox12

32. Arachidonate 5-Lipoxygenase (RE3513C)
   Oxygen + 2 12-Hydroxyeicosatetraenoate → 2 Leukotriene B4  (cytoplasm)

Genes: Alox12, Ephx2, Cbr3, Cbr1, Dhrs4, Gpx5, Gpx6, Gpx7, Gpx3, Cyp2d22, Cyp3a41b, Cyp3a11, Cyp3a41a, Cyp3a44, Cyp3a16, Cyp2c55, Cyp2e1, Cyp2j6, Cyp19a1, Cyp1b1, Cyp2c66, Cyp2c65, Cyp2c38, Cyp2c29, Cyp2c39, Cyp1a1, Cyp1a2, Cyp4b1, Cyp2u1, Cyp3a25, Cyp3a13, Cyp3a59, Cyp3a57, Cyp2s1, Cyp4f40, Cyp4f14, Cyp4x1, Cyp4f15, Cyp2b10, Cyp2f2, Cyp2a4, Cyp2a5, Prdx6, Gpx8, Gpx4, Gpx2, Gpx1, Cyp4f39, Cyp4f18, Cyp4f13, Alox15, Alox8, Alox5